One subsystem of Lactobacillus sp. HMSC072E07 (Tjmoutinho/Lactobacillus), a genome-scale metabolic model of Lactobacillus sp. HMSC072E07: 10 reactions and 9 genes.
The model file names no subsystems; reactions are grouped by the subsystem or pathway that their identifiers have in BiGG, VMH, KEGG or MetaCyc, so a group may be only a fragment of its pathway.

1. sn-Glycero-3-phosphocholine glycerophosphohydrolase, EC 3.1.4.2, 3.1.4.46
   H2O + Glycerophosphocholine → H+ + Glycerol-3-phosphate + Choline  (cytosol)
   Genes: 1715100_._3_._peg_._1603 or 1715100_._3_._peg_._659 or 1715100_._3_._peg_._886

2. sn-Glycerol-3-phosphate:NADP+ 2-oxidoreductase, EC 1.1.1.94
   NADP + Glycerol-3-phosphate ⇌ NADPH + H+ + Glycerone-phosphate  (cytosol)
   Genes: 1715100_._3_._peg_._2309 or 1715100_._3_._peg_._2309

3. sn-Glycerol-3-phosphate:NAD+ 2-oxidoreductase, EC 1.1.1.8, 1.1.1.94
   NAD + Glycerol-3-phosphate ⇌ NADH + H+ + Glycerone-phosphate  (cytosol)
   Genes: 1715100_._3_._peg_._2309 or 1715100_._3_._peg_._2309

4. Acyl-CoA:glycerone-phosphate O-acyltransferase, EC 2.3.1.42
   Glycerone-phosphate + Acyl-CoA ⇌ CoA + Acylglycerone phosphate  (cytosol)
   Genes: 1715100_._3_._peg_._1762

5. sn-Glycerol-3-phosphate:(acceptor) 2-oxidoreductase, EC 1.1.5.3, 1.1.99.5
   FAD + H+ + Glycerol-3-phosphate ⇌ Glycerone-phosphate + FADH2  (cytosol)
   Genes: 1715100_._3_._peg_._1253

6. sn-Glycero-3-phosphoethanolamine glycerophosphohydrolase, EC 3.1.4.2, 3.1.4.46
   H2O + Glycerophosphoethanolamine ⇌ H+ + Glycerol-3-phosphate + Aminoethanol  (cytosol)
   Genes: 1715100_._3_._peg_._1603 or 1715100_._3_._peg_._659 or 1715100_._3_._peg_._886

7. CTP:sn-glycerol-3-phosphate cytidylyltransferase, EC 2.7.7.39
   CTP + Glycerol-3-phosphate → PPi + CDPglycerol  (cytosol)

8. ethanolamine ammonia-lyase (acetaldehyde-forming), EC 4.3.1.7
   Aminoethanol ⇌ NH3 + Acetaldehyde  (cytosol)
   Genes: 1715100_._3_._peg_._2846

9. ATP:choline phosphotransferase, EC 2.7.1.32
   ATP + Choline ⇌ ADP + H+ + Phosphocholine  (cytosol)
   Genes: 1715100_._3_._peg_._2786

10. CTP:ethanolamine-phosphate cytidylyltransferase, EC 2.7.7.14
   CTP + Phosphoethanolamine ⇌ PPi + CDPethanolamine  (cytosol)
   Genes: 1715100_._3_._peg_._719

Subsystem: Glycerophospholipid metabolism